Pathway: Fatty acid metabolism - Corallococcus macrosporus HW-1
KEGG pathway mfu01212
Organism: Corallococcus macrosporus HW-1 (Prokaryotes > Bacteria > Myxococcota > Corallococcus)
The steps and any description are KEGG's general ones. This genome's genes are matched to them by orthology.
Class: Pathway map

Fatty acid biosynthesis, elongation (module M00083, complete in this genome):
(1) Acetyl-[acyl-carrier protein] + Malonyl-[acyl-carrier protein] => Acetoacetyl-[acp]. Acetyl-[acyl-carrier protein] + Malonyl-[acyl-carrier protein] <=> Acetoacetyl-[acp] + CO2 + Acyl-carrier protein (R04355, EC 2.3.1.179, 2.3.1.41). Catalysed by 3-oxoacyl-[acyl-carrier-protein] synthase I: LILAB_07435, LILAB_08340, LILAB_09060, LILAB_10210, LILAB_11685, LILAB_13470, LILAB_14990, LILAB_33270; 3-oxoacyl-[acyl-carrier-protein] synthase II: LILAB_16950, LILAB_29655, LILAB_31790.
(2) Acetoacetyl-[acp] => (3R)-3-Hydroxybutanoyl-[acyl-carrier protein]. (3R)-3-Hydroxybutanoyl-[acyl-carrier protein] + NADP+ <=> Acetoacetyl-[acp] + NADPH + H+ (R04533, EC 1.1.1.100). Catalysed by 3-oxoacyl-[acyl-carrier protein] reductase: LILAB_04135, LILAB_07680, LILAB_10140, LILAB_29975, LILAB_31800.
(3) (3R)-3-Hydroxybutanoyl-[acyl-carrier protein] => But-2-enoyl-[acyl-carrier protein]. (3R)-3-Hydroxybutanoyl-[acyl-carrier protein] <=> But-2-enoyl-[acyl-carrier protein] + H2O (R04428, EC 4.2.1.59). Catalysed by 3-hydroxyacyl-[acyl-carrier-protein] dehydratase: LILAB_31575.
(4) But-2-enoyl-[acyl-carrier protein] => Butyryl-[acp]. Butyryl-[acp] + NADP+ <=> But-2-enoyl-[acyl-carrier protein] + NADPH + H+ (R04430, EC 1.3.1.104). Catalysed by enoyl-[acyl-carrier protein] reductase III: LILAB_25050.
(5) Butyryl-[acp] + Malonyl-[acyl-carrier protein] => 3-Oxohexanoyl-[acp]. Butyryl-[acp] + Malonyl-[acyl-carrier protein] <=> 3-Oxohexanoyl-[acp] + CO2 + Acyl-carrier protein (R04952, EC 2.3.1.179, 2.3.1.41). Catalysed by 3-oxoacyl-[acyl-carrier-protein] synthase I: LILAB_07435, LILAB_08340, LILAB_09060, LILAB_10210, LILAB_11685, LILAB_13470, LILAB_14990, LILAB_33270; 3-oxoacyl-[acyl-carrier-protein] synthase II: LILAB_16950, LILAB_29655, LILAB_31790.
(6) 3-Oxohexanoyl-[acp] => (3R)-3-Hydroxyhexanoyl-[acyl-carrier protein]. (3R)-3-Hydroxyhexanoyl-[acyl-carrier protein] + NADP+ <=> 3-Oxohexanoyl-[acp] + NADPH + H+ (R04953, EC 1.1.1.100). Catalysed by 3-oxoacyl-[acyl-carrier protein] reductase: LILAB_04135, LILAB_07680, LILAB_10140, LILAB_29975, LILAB_31800.
(7) (3R)-3-Hydroxyhexanoyl-[acyl-carrier protein] => trans-Hex-2-enoyl-[acp]. (3R)-3-Hydroxyhexanoyl-[acyl-carrier protein] <=> trans-Hex-2-enoyl-[acp] + H2O (R04954, EC 4.2.1.59). Catalysed by 3-hydroxyacyl-[acyl-carrier-protein] dehydratase: LILAB_31575.
(8) trans-Hex-2-enoyl-[acp] => Hexanoyl-[acp]. Hexanoyl-[acp] + NADP+ <=> trans-Hex-2-enoyl-[acp] + NADPH + H+ (R04956, EC 1.3.1.104). Catalysed by enoyl-[acyl-carrier protein] reductase III: LILAB_25050.
(9) Hexanoyl-[acp] + Malonyl-[acyl-carrier protein] => 3-Oxooctanoyl-[acp]. Hexanoyl-[acp] + Malonyl-[acyl-carrier protein] <=> 3-Oxooctanoyl-[acp] + CO2 + Acyl-carrier protein (R04957, EC 2.3.1.179, 2.3.1.41). Catalysed by 3-oxoacyl-[acyl-carrier-protein] synthase I: LILAB_07435, LILAB_08340, LILAB_09060, LILAB_10210, LILAB_11685, LILAB_13470, LILAB_14990, LILAB_33270; 3-oxoacyl-[acyl-carrier-protein] synthase II: LILAB_16950, LILAB_29655, LILAB_31790.
(10) 3-Oxooctanoyl-[acp] => (3R)-3-Hydroxyoctanoyl-[acyl-carrier protein]. (3R)-3-Hydroxyoctanoyl-[acyl-carrier protein] + NADP+ <=> 3-Oxooctanoyl-[acp] + NADPH + H+ (R04536, EC 1.1.1.100). Catalysed by 3-oxoacyl-[acyl-carrier protein] reductase: LILAB_04135, LILAB_07680, LILAB_10140, LILAB_29975, LILAB_31800.
(11) (3R)-3-Hydroxyoctanoyl-[acyl-carrier protein] => trans-Oct-2-enoyl-[acp]. (3R)-3-Hydroxyoctanoyl-[acyl-carrier protein] <=> trans-Oct-2-enoyl-[acp] + H2O (R04537, EC 4.2.1.59). Catalysed by 3-hydroxyacyl-[acyl-carrier-protein] dehydratase: LILAB_31575.
(12) trans-Oct-2-enoyl-[acp] => Octanoyl-[acp]. Octanoyl-[acp] + NADP+ <=> trans-Oct-2-enoyl-[acp] + NADPH + H+ (R04959, EC 1.3.1.104). Catalysed by enoyl-[acyl-carrier protein] reductase III: LILAB_25050.
(13) Octanoyl-[acp] + Malonyl-[acyl-carrier protein] => 3-Oxodecanoyl-[acp]. Octanoyl-[acp] + Malonyl-[acyl-carrier protein] <=> 3-Oxodecanoyl-[acp] + CO2 + Acyl-carrier protein (R04960, EC 2.3.1.179, 2.3.1.41). Catalysed by 3-oxoacyl-[acyl-carrier-protein] synthase I: LILAB_07435, LILAB_08340, LILAB_09060, LILAB_10210, LILAB_11685, LILAB_13470, LILAB_14990, LILAB_33270; 3-oxoacyl-[acyl-carrier-protein] synthase II: LILAB_16950, LILAB_29655, LILAB_31790.
(14) 3-Oxodecanoyl-[acp] => (3R)-3-Hydroxydecanoyl-[acyl-carrier protein]. (3R)-3-Hydroxydecanoyl-[acyl-carrier protein] + NADP+ <=> 3-Oxodecanoyl-[acp] + NADPH (R04534, EC 1.1.1.100). Catalysed by 3-oxoacyl-[acyl-carrier protein] reductase: LILAB_04135, LILAB_07680, LILAB_10140, LILAB_29975, LILAB_31800.
(15) (3R)-3-Hydroxydecanoyl-[acyl-carrier protein] => trans-Dec-2-enoyl-[acp]. (3R)-3-Hydroxydecanoyl-[acyl-carrier protein] <=> trans-Dec-2-enoyl-[acp] + H2O (R04535, EC 4.2.1.59). Catalysed by 3-hydroxyacyl-[acyl-carrier-protein] dehydratase: LILAB_31575.
(16) trans-Dec-2-enoyl-[acp] => Decanoyl-[acp]. Decanoyl-[acp] + NADP+ <=> trans-Dec-2-enoyl-[acp] + NADPH + H+ (R04962, EC 1.3.1.104). Catalysed by enoyl-[acyl-carrier protein] reductase III: LILAB_25050.
(17) Decanoyl-[acp] + Malonyl-[acyl-carrier protein] => 3-Oxododecanoyl-[acp]. Decanoyl-[acp] + Malonyl-[acyl-carrier protein] <=> 3-Oxododecanoyl-[acp] + CO2 + Acyl-carrier protein (R04963, EC 2.3.1.179, 2.3.1.41). Catalysed by 3-oxoacyl-[acyl-carrier-protein] synthase I: LILAB_07435, LILAB_08340, LILAB_09060, LILAB_10210, LILAB_11685, LILAB_13470, LILAB_14990, LILAB_33270; 3-oxoacyl-[acyl-carrier-protein] synthase II: LILAB_16950, LILAB_29655, LILAB_31790.
(18) 3-Oxododecanoyl-[acp] => (3R)-3-Hydroxydodecanoyl-[acyl-carrier protein]. (3R)-3-Hydroxydodecanoyl-[acyl-carrier protein] + NADP+ <=> 3-Oxododecanoyl-[acp] + NADPH + H+ (R04964, EC 1.1.1.100). Catalysed by 3-oxoacyl-[acyl-carrier protein] reductase: LILAB_04135, LILAB_07680, LILAB_10140, LILAB_29975, LILAB_31800.
(19) (3R)-3-Hydroxydodecanoyl-[acyl-carrier protein] => trans-Dodec-2-enoyl-[acp]. (3R)-3-Hydroxydodecanoyl-[acyl-carrier protein] <=> trans-Dodec-2-enoyl-[acp] + H2O (R04965, EC 4.2.1.59). Catalysed by 3-hydroxyacyl-[acyl-carrier-protein] dehydratase: LILAB_31575.
(20) trans-Dodec-2-enoyl-[acp] => Dodecanoyl-[acyl-carrier protein]. Dodecanoyl-[acyl-carrier protein] + NADP+ <=> trans-Dodec-2-enoyl-[acp] + NADPH + H+ (R04725, EC 1.3.1.104). Catalysed by enoyl-[acyl-carrier protein] reductase III: LILAB_25050.
(21) Dodecanoyl-[acyl-carrier protein] + Malonyl-[acyl-carrier protein] => 3-Oxotetradecanoyl-[acp]. Dodecanoyl-[acyl-carrier protein] + Malonyl-[acyl-carrier protein] <=> 3-Oxotetradecanoyl-[acp] + CO2 + Acyl-carrier protein (R04726, EC 2.3.1.179, 2.3.1.41). Catalysed by 3-oxoacyl-[acyl-carrier-protein] synthase I: LILAB_07435, LILAB_08340, LILAB_09060, LILAB_10210, LILAB_11685, LILAB_13470, LILAB_14990, LILAB_33270; 3-oxoacyl-[acyl-carrier-protein] synthase II: LILAB_16950, LILAB_29655, LILAB_31790.
(22) 3-Oxotetradecanoyl-[acp] => (3R)-3-Hydroxytetradecanoyl-[acyl-carrier protein]. (3R)-3-Hydroxytetradecanoyl-[acyl-carrier protein] + NADP+ <=> 3-Oxotetradecanoyl-[acp] + NADPH + H+ (R04566, EC 1.1.1.100). Catalysed by 3-oxoacyl-[acyl-carrier protein] reductase: LILAB_04135, LILAB_07680, LILAB_10140, LILAB_29975, LILAB_31800.
(23) (3R)-3-Hydroxytetradecanoyl-[acyl-carrier protein] => trans-Tetradec-2-enoyl-[acp]. (3R)-3-Hydroxytetradecanoyl-[acyl-carrier protein] <=> trans-Tetradec-2-enoyl-[acp] + H2O (R04568, EC 4.2.1.59). Catalysed by 3-hydroxyacyl-[acyl-carrier-protein] dehydratase: LILAB_31575.
(24) trans-Tetradec-2-enoyl-[acp] => Tetradecanoyl-[acp]. Tetradecanoyl-[acp] + NADP+ <=> trans-Tetradec-2-enoyl-[acp] + NADPH + H+ (R04967, EC 1.3.1.104). Catalysed by enoyl-[acyl-carrier protein] reductase III: LILAB_25050.
(25) Tetradecanoyl-[acp] + Malonyl-[acyl-carrier protein] => 3-Oxohexadecanoyl-[acp]. Tetradecanoyl-[acp] + Malonyl-[acyl-carrier protein] <=> 3-Oxohexadecanoyl-[acp] + CO2 + Acyl-carrier protein (R04968, EC 2.3.1.179, 2.3.1.41). Catalysed by 3-oxoacyl-[acyl-carrier-protein] synthase I: LILAB_07435, LILAB_08340, LILAB_09060, LILAB_10210, LILAB_11685, LILAB_13470, LILAB_14990, LILAB_33270; 3-oxoacyl-[acyl-carrier-protein] synthase II: LILAB_16950, LILAB_29655, LILAB_31790.
(26) 3-Oxohexadecanoyl-[acp] => (3R)-3-Hydroxypalmitoyl-[acyl-carrier protein]. (3R)-3-Hydroxypalmitoyl-[acyl-carrier protein] + NADP+ <=> 3-Oxohexadecanoyl-[acp] + NADPH + H+ (R04543, EC 1.1.1.100). Catalysed by 3-oxoacyl-[acyl-carrier protein] reductase: LILAB_04135, LILAB_07680, LILAB_10140, LILAB_29975, LILAB_31800.
(27) (3R)-3-Hydroxypalmitoyl-[acyl-carrier protein] => trans-Hexadec-2-enoyl-[acp]. (3R)-3-Hydroxypalmitoyl-[acyl-carrier protein] <=> trans-Hexadec-2-enoyl-[acp] + H2O (R04544, EC 4.2.1.59). Catalysed by 3-hydroxyacyl-[acyl-carrier-protein] dehydratase: LILAB_31575.
(28) trans-Hexadec-2-enoyl-[acp] => Hexadecanoyl-[acp]. Hexadecanoyl-[acp] + NADP+ <=> trans-Hexadec-2-enoyl-[acp] + NADPH + H+ (R04970, EC 1.3.1.104). Catalysed by enoyl-[acyl-carrier protein] reductase III: LILAB_25050.

beta-Oxidation (module M00087, complete in this genome):
(1) Palmitoyl-CoA => trans-Hexadec-2-enoyl-CoA. Palmitoyl-CoA + FAD <=> trans-Hexadec-2-enoyl-CoA + FADH2 (R01279, EC 1.3.3.6, 1.3.8.7, 1.3.8.8). Catalysed by acyl-CoA oxidase: LILAB_14395; acyl-CoA dehydrogenase: LILAB_08300, LILAB_16665, LILAB_16790, LILAB_19580, LILAB_21455, LILAB_22990; long-chain-acyl-CoA dehydrogenase: LILAB_11480.
(2) trans-Hexadec-2-enoyl-CoA <=> (S)-3-Hydroxyhexadecanoyl-CoA. (S)-3-Hydroxyhexadecanoyl-CoA <=> trans-Hexadec-2-enoyl-CoA + H2O (R04738, EC 4.2.1.17). Catalysed by 3-hydroxyacyl-CoA dehydrogenase / enoyl-CoA hydratase / 3-hydroxybutyryl-CoA epimerase: LILAB_11490, fadJ (LILAB_34685).
(3) (S)-3-Hydroxyhexadecanoyl-CoA <=> 3-Oxopalmitoyl-CoA. (S)-3-Hydroxyhexadecanoyl-CoA + NAD+ <=> 3-Oxopalmitoyl-CoA + NADH + H+ (R04737, EC 1.1.1.35). Catalysed by 3-hydroxyacyl-CoA dehydrogenase / enoyl-CoA hydratase / 3-hydroxybutyryl-CoA epimerase: LILAB_11490, fadJ; 3-hydroxyacyl-CoA dehydrogenase: LILAB_33645.
(4) 3-Oxopalmitoyl-CoA <=> Tetradecanoyl-CoA + Acetyl-CoA. Tetradecanoyl-CoA + Acetyl-CoA <=> CoA + 3-Oxopalmitoyl-CoA (R03991, EC 2.3.1.16). Catalysed by acetyl-CoA acyltransferase: LILAB_33640, fadI (LILAB_34690).
(5) Tetradecanoyl-CoA => trans-Tetradec-2-enoyl-CoA. Tetradecanoyl-CoA + FAD <=> trans-Tetradec-2-enoyl-CoA + FADH2 (R03990, EC 1.3.3.6, 1.3.8.7, 1.3.8.8). Catalysed by acyl-CoA oxidase: LILAB_14395; acyl-CoA dehydrogenase: LILAB_08300, LILAB_16665, LILAB_16790, LILAB_19580, LILAB_21455, LILAB_22990; long-chain-acyl-CoA dehydrogenase: LILAB_11480.
(6) trans-Tetradec-2-enoyl-CoA <=> (S)-3-Hydroxytetradecanoyl-CoA. (S)-3-Hydroxytetradecanoyl-CoA <=> trans-Tetradec-2-enoyl-CoA + H2O (R04740, EC 4.2.1.17). Catalysed by 3-hydroxyacyl-CoA dehydrogenase / enoyl-CoA hydratase / 3-hydroxybutyryl-CoA epimerase: LILAB_11490, fadJ.
(7) (S)-3-Hydroxytetradecanoyl-CoA <=> 3-Oxotetradecanoyl-CoA. (S)-3-Hydroxytetradecanoyl-CoA + NAD+ <=> 3-Oxotetradecanoyl-CoA + NADH (R04739, EC 1.1.1.35). Catalysed by 3-hydroxyacyl-CoA dehydrogenase / enoyl-CoA hydratase / 3-hydroxybutyryl-CoA epimerase: LILAB_11490, fadJ; 3-hydroxyacyl-CoA dehydrogenase: LILAB_33645.
(8) 3-Oxotetradecanoyl-CoA <=> Lauroyl-CoA + Acetyl-CoA. Lauroyl-CoA + Acetyl-CoA <=> CoA + 3-Oxotetradecanoyl-CoA (R03858, EC 2.3.1.16). Catalysed by acetyl-CoA acyltransferase: LILAB_33640, fadI.
(9) Lauroyl-CoA => 2-trans-Dodecenoyl-CoA. Lauroyl-CoA + FAD <=> 2-trans-Dodecenoyl-CoA + FADH2 (R03857, EC 1.3.3.6, 1.3.8.7, 1.3.8.8). Catalysed by acyl-CoA oxidase: LILAB_14395; acyl-CoA dehydrogenase: LILAB_08300, LILAB_16665, LILAB_16790, LILAB_19580, LILAB_21455, LILAB_22990; long-chain-acyl-CoA dehydrogenase: LILAB_11480.
(10) 2-trans-Dodecenoyl-CoA <=> (S)-3-Hydroxydodecanoyl-CoA. (S)-3-Hydroxydodecanoyl-CoA <=> 2-trans-Dodecenoyl-CoA + H2O (R04170, EC 4.2.1.17). Catalysed by 3-hydroxyacyl-CoA dehydrogenase / enoyl-CoA hydratase / 3-hydroxybutyryl-CoA epimerase: LILAB_11490, fadJ.
(11) (S)-3-Hydroxydodecanoyl-CoA <=> 3-Oxododecanoyl-CoA. (S)-3-Hydroxydodecanoyl-CoA + NAD+ <=> 3-Oxododecanoyl-CoA + NADH + H+ (R04741, EC 1.1.1.35). Catalysed by 3-hydroxyacyl-CoA dehydrogenase / enoyl-CoA hydratase / 3-hydroxybutyryl-CoA epimerase: LILAB_11490, fadJ; 3-hydroxyacyl-CoA dehydrogenase: LILAB_33645.
(12) 3-Oxododecanoyl-CoA <=> Decanoyl-CoA + Acetyl-CoA. Decanoyl-CoA + Acetyl-CoA <=> CoA + 3-Oxododecanoyl-CoA (R04742, EC 2.3.1.16). Catalysed by acetyl-CoA acyltransferase: LILAB_33640, fadI.
(13) Decanoyl-CoA => trans-Dec-2-enoyl-CoA. Decanoyl-CoA + FAD <=> trans-Dec-2-enoyl-CoA + FADH2 (R04754, EC 1.3.3.6, 1.3.8.7, 1.3.8.8). Catalysed by acyl-CoA oxidase: LILAB_14395; acyl-CoA dehydrogenase: LILAB_08300, LILAB_16665, LILAB_16790, LILAB_19580, LILAB_21455, LILAB_22990; long-chain-acyl-CoA dehydrogenase: LILAB_11480.
(14) trans-Dec-2-enoyl-CoA <=> (S)-Hydroxydecanoyl-CoA. (S)-Hydroxydecanoyl-CoA <=> trans-Dec-2-enoyl-CoA + H2O (R04744, EC 4.2.1.17). Catalysed by 3-hydroxyacyl-CoA dehydrogenase / enoyl-CoA hydratase / 3-hydroxybutyryl-CoA epimerase: LILAB_11490, fadJ.
(15) (S)-Hydroxydecanoyl-CoA <=> 3-Oxodecanoyl-CoA. (S)-Hydroxydecanoyl-CoA + NAD+ <=> 3-Oxodecanoyl-CoA + NADH + H+ (R04743, EC 1.1.1.35). Catalysed by 3-hydroxyacyl-CoA dehydrogenase: LILAB_33645.
(16) 3-Oxodecanoyl-CoA <=> Octanoyl-CoA + Acetyl-CoA. Octanoyl-CoA + Acetyl-CoA <=> CoA + 3-Oxodecanoyl-CoA (R03778, EC 2.3.1.16). Catalysed by acetyl-CoA acyltransferase: LILAB_33640, fadI.
(17) Octanoyl-CoA => trans-Oct-2-enoyl-CoA. Octanoyl-CoA + FAD <=> trans-Oct-2-enoyl-CoA + FADH2 (R03777, EC 1.3.3.6, 1.3.8.7, 1.3.8.8). Catalysed by acyl-CoA oxidase: LILAB_14395; acyl-CoA dehydrogenase: LILAB_08300, LILAB_16665, LILAB_16790, LILAB_19580, LILAB_21455, LILAB_22990; long-chain-acyl-CoA dehydrogenase: LILAB_11480.
(18) trans-Oct-2-enoyl-CoA <=> (S)-3-Hydroxyoctanoyl-CoA. (S)-3-Hydroxyoctanoyl-CoA <=> trans-Oct-2-enoyl-CoA + H2O (R04746, EC 4.2.1.17). Catalysed by 3-hydroxyacyl-CoA dehydrogenase / enoyl-CoA hydratase / 3-hydroxybutyryl-CoA epimerase: LILAB_11490, fadJ.
(19) (S)-3-Hydroxyoctanoyl-CoA <=> 3-Oxooctanoyl-CoA. (S)-3-Hydroxyoctanoyl-CoA + NAD+ <=> 3-Oxooctanoyl-CoA + NADH + H+ (R04745, EC 1.1.1.35). Catalysed by 3-hydroxyacyl-CoA dehydrogenase / enoyl-CoA hydratase / 3-hydroxybutyryl-CoA epimerase: LILAB_11490, fadJ; 3-hydroxyacyl-CoA dehydrogenase: LILAB_33645.
(20) 3-Oxooctanoyl-CoA <=> Hexanoyl-CoA + Acetyl-CoA. Hexanoyl-CoA + Acetyl-CoA <=> CoA + 3-Oxooctanoyl-CoA (R04747, EC 2.3.1.16). Catalysed by acetyl-CoA acyltransferase: LILAB_33640, fadI.
(21) Hexanoyl-CoA => trans-Hex-2-enoyl-CoA. Hexanoyl-CoA + FAD <=> trans-Hex-2-enoyl-CoA + FADH2 (R04751, EC 1.3.3.6, 1.3.8.1, 1.3.8.7, 1.3.8.8). Catalysed by acyl-CoA oxidase: LILAB_14395; butyryl-CoA dehydrogenase: LILAB_27180; acyl-CoA dehydrogenase: LILAB_08300, LILAB_16665, LILAB_16790, LILAB_19580, LILAB_21455, LILAB_22990; long-chain-acyl-CoA dehydrogenase: LILAB_11480.
(22) trans-Hex-2-enoyl-CoA <=> (S)-Hydroxyhexanoyl-CoA. (S)-Hydroxyhexanoyl-CoA <=> trans-Hex-2-enoyl-CoA + H2O (R04749, EC 4.2.1.17). Catalysed by 3-hydroxyacyl-CoA dehydrogenase / enoyl-CoA hydratase / 3-hydroxybutyryl-CoA epimerase: LILAB_11490, fadJ.
(23) (S)-Hydroxyhexanoyl-CoA <=> 3-Oxohexanoyl-CoA. (S)-Hydroxyhexanoyl-CoA + NAD+ <=> 3-Oxohexanoyl-CoA + NADH + H+ (R04748, EC 1.1.1.35). Catalysed by 3-hydroxyacyl-CoA dehydrogenase / enoyl-CoA hydratase / 3-hydroxybutyryl-CoA epimerase: LILAB_11490, fadJ; 3-hydroxyacyl-CoA dehydrogenase: LILAB_33645.
(24) 3-Oxohexanoyl-CoA <=> Butanoyl-CoA + Acetyl-CoA. Acetyl-CoA + Butanoyl-CoA <=> CoA + 3-Oxohexanoyl-CoA (R01177, EC 2.3.1.16, 2.3.1.9). Catalysed by acetyl-CoA C-acetyltransferase: LILAB_11485, LILAB_27155; acetyl-CoA acyltransferase: LILAB_33640, fadI.
(25) Butanoyl-CoA <=> Crotonoyl-CoA. Butanoyl-CoA + FAD <=> FADH2 + Crotonoyl-CoA (R01175, EC 1.3.3.6, 1.3.8.1, 1.3.8.7). Catalysed by acyl-CoA oxidase: LILAB_14395; butyryl-CoA dehydrogenase: LILAB_27180; acyl-CoA dehydrogenase: LILAB_08300, LILAB_16665, LILAB_16790, LILAB_19580, LILAB_21455, LILAB_22990.
(26) Crotonoyl-CoA <=> (S)-3-Hydroxybutanoyl-CoA. (S)-3-Hydroxybutanoyl-CoA <=> Crotonoyl-CoA + H2O (R03026, EC 4.2.1.17). Catalysed by 3-hydroxyacyl-CoA dehydrogenase / enoyl-CoA hydratase / 3-hydroxybutyryl-CoA epimerase: LILAB_11490, fadJ.
(27) (S)-3-Hydroxybutanoyl-CoA <=> Acetoacetyl-CoA. (S)-3-Hydroxybutanoyl-CoA + NAD+ <=> Acetoacetyl-CoA + NADH + H+ (R01975, EC 1.1.1.35). Catalysed by 3-hydroxyacyl-CoA dehydrogenase / enoyl-CoA hydratase / 3-hydroxybutyryl-CoA epimerase: LILAB_11490, fadJ; 3-hydroxyacyl-CoA dehydrogenase: LILAB_33645.
(28) Acetoacetyl-CoA <=> Acetyl-CoA. 2 Acetyl-CoA <=> CoA + Acetoacetyl-CoA (R00238, EC 2.3.1.16, 2.3.1.9). Catalysed by acetyl-CoA C-acetyltransferase: LILAB_11485, LILAB_27155; acetyl-CoA acyltransferase: LILAB_33640, fadI.

Fatty acid biosynthesis, initiation (module M00082, complete in this genome):
(1) Acetyl-CoA => Malonyl-CoA. ATP + Acetyl-CoA + HCO3- <=> ADP + Orthophosphate + Malonyl-CoA (R00742, EC 6.4.1.2). Catalysed by acetyl-CoA carboxylase, biotin carboxylase subunit: LILAB_03060, LILAB_35440, LILAB_36325; acetyl-CoA carboxylase carboxyl transferase subunit alpha: LILAB_28310; acetyl-CoA carboxylase carboxyl transferase subunit beta: LILAB_21220; acetyl-CoA carboxylase biotin carboxyl carrier protein: LILAB_35435, LILAB_36330.
(2) Malonyl-CoA => Malonyl-[acyl-carrier protein]. Malonyl-CoA + Acyl-carrier protein <=> CoA + Malonyl-[acyl-carrier protein] (R01626, EC 2.3.1.39). Catalysed by [acyl-carrier-protein] S-malonyltransferase: LILAB_31805.
(3) From the substrate of step 1: Acetyl-CoA => Acetyl-[acyl-carrier protein]. Reaction R01624. No gene is listed for this step.
(4) Acetyl-[acyl-carrier protein] + Malonyl-[acyl-carrier protein] => Acetoacetyl-[acp]. Reaction R04355 (LILAB_07435, LILAB_08340, LILAB_09060, LILAB_10210, LILAB_11685, LILAB_13470, LILAB_14990, LILAB_33270, LILAB_16950, LILAB_29655, LILAB_31790), as in step 1 of module M00083.
- Alternative to steps 3-4: Acetyl-CoA + Malonyl-[acyl-carrier protein] => Acetoacetyl-[acp]. Acetyl-CoA + Malonyl-[acyl-carrier protein] <=> Acetoacetyl-[acp] + CoA + CO2 (R10707, EC 2.3.1.180). Catalysed by 3-oxoacyl-[acyl-carrier-protein] synthase III: LILAB_04510, LILAB_07620, LILAB_09665, LILAB_10150.

Further reactions:
- (6Z,9Z,12Z,15Z,18Z,21Z)-Tetracosahexaenoyl-CoA => (2E,6Z,9Z,12Z,15Z,18Z,21Z)-Tetracosaheptaenoyl-CoA. (6Z,9Z,12Z,15Z,18Z,21Z)-Tetracosahexaenoyl-CoA + Oxygen <=> (2E,6Z,9Z,12Z,15Z,18Z,21Z)-Tetracosaheptaenoyl-CoA + Hydrogen peroxide (R07934, EC 1.3.3.6). Catalysed by acyl-CoA oxidase: LILAB_14395.
- (6Z,9Z,12Z,15Z,18Z)-Tetracosapentaenoyl-CoA => (2E,6Z,9Z,12Z,15Z,18Z)-Tetracosahexaenoyl-CoA. (6Z,9Z,12Z,15Z,18Z)-Tetracosapentaenoyl-CoA + Oxygen <=> (2E,6Z,9Z,12Z,15Z,18Z)-Tetracosahexaenoyl-CoA + Hydrogen peroxide (R07950, EC 1.3.3.6). Catalysed by acyl-CoA oxidase: LILAB_14395.
- Hexadecanoic acid => Palmitoyl-CoA. ATP + Hexadecanoic acid + CoA <=> AMP + Palmitoyl-CoA + Diphosphate (R01280, EC 6.2.1.3). Catalysed by long-chain-fatty-acid---CoA ligase: LILAB_01140, LILAB_20360, LILAB_22525, LILAB_25560.
- Hexadecanoyl-[acp] => 3-Oxostearoyl-[acp]. Hexadecanoyl-[acp] + Malonyl-[acyl-carrier protein] <=> 3-Oxostearoyl-[acp] + Acyl-carrier protein + CO2 (R07762, EC 2.3.1.179, 2.3.1.41). Catalysed by 3-oxoacyl-[acyl-carrier-protein] synthase I: LILAB_07435, LILAB_08340, LILAB_09060, LILAB_10210, LILAB_11685, LILAB_13470, LILAB_14990, LILAB_33270; 3-oxoacyl-[acyl-carrier-protein] synthase II: LILAB_16950, LILAB_29655, LILAB_31790.
- 3-Oxostearoyl-[acp] => (3R)-3-Hydroxyoctadecanoyl-[acyl-carrier protein]. 3-Oxostearoyl-[acp] + NADPH + H+ <=> (3R)-3-Hydroxyoctadecanoyl-[acyl-carrier protein] + NADP+ (R07763, EC 1.1.1.100). Catalysed by 3-oxoacyl-[acyl-carrier protein] reductase: LILAB_04135, LILAB_07680, LILAB_10140, LILAB_29975, LILAB_31800.
- (3R)-3-Hydroxyoctadecanoyl-[acyl-carrier protein] => (2E)-Octadecenoyl-[acp]. (3R)-3-Hydroxyoctadecanoyl-[acyl-carrier protein] <=> (2E)-Octadecenoyl-[acp] + H2O (R07764, EC 2.3.1.-, 4.2.1.-). Catalysed by 3-hydroxyacyl-[acyl-carrier-protein] dehydratase: LILAB_31575.
- Links Stearoyl-CoA and Oleoyl-CoA. Stearoyl-CoA + 2 Ferrocytochrome b5 + Oxygen + 2 H+ <=> Oleoyl-CoA + 2 Ferricytochrome b5 + 2 H2O (R02222, EC 1.14.19.1). Catalysed by stearoyl-CoA desaturase (Delta-9 desaturase): LILAB_06985, LILAB_07070, LILAB_14925.

Modules complete in this genome:
- beta-Oxidation, acyl-CoA synthesis (M00086)
- Fatty acid biosynthesis, initiation (M00082)
- Fatty acid biosynthesis, elongation (M00083)
- beta-Oxidation (M00087)
